EMBL GEMs Propionibacterium freudenreichii subsp freudenreichii DSM 20271: Nucleotide Salvage Pathway
Organism: Propionibacterium freudenreichii subsp freudenreichii DSM 20271
62 reactions and 32 genes.
The model file names no subsystems; reactions are grouped by the subsystem or pathway that their identifiers have in BiGG, VMH, KEGG or MetaCyc, so a group may be only a fragment of its pathway.

- Adenosine + H+ + H2O => Inosine + Ammonium in the cytosol. Adenosine deaminase (EC 3.5.4.4), encoded by WP_013160364.1.
- H2O + Inosine => Hypoxanthine + D-Ribose in the cytosol. Inosine hydrolase (EC 3.2.2.8), encoded by WP_013161776.1.
- Hypoxanthine + 5-Phospho-alpha-D-ribose 1-diphosphate => IMP + Diphosphate in the cytosol. Hypoxanthine phosphoribosyltransferase (Hypoxanthine) (EC 2.4.2.8), encoded by WP_013161503.1 or WP_013161870.1.
- AMP + ATP <=> 2 ADP in the cytosol. Adenylate kinase (EC 2.7.4.3), encoded by WP_044636020.1.
- AMP + GTP <=> ADP + GDP in the cytosol. Adentylate kinase (GTP) (EC 2.7.4.4), encoded by WP_044636020.1.
- Adenine + 5-Phospho-alpha-D-ribose 1-diphosphate => AMP + Diphosphate in the cytosol. Adenine phosphoribosyltransferase (EC 2.4.2.8), encoded by WP_036941134.1.
- 2 ATP + H+ => P1,P4-Bis(5'-adenosyl) tetraphosphate + Diphosphate in the cytosol. Ap4A synthetase (EC 2.7.7), encoded by WP_044636573.1.
- P1,P4-Bis(5'-adenosyl) tetraphosphate + H2O => 2 ADP + 2 H+ in the cytosol. Ap4A hydrolase (EC 3.6.1.41), encoded by WP_080516095.1.
- ATP + H+ + H2O => ITP + Ammonium in the cytosol. ATP amine hydrolysis (spontaneous) (EC 3.5.4.18), spontaneous (no gene).
- AMP + ITP <=> ADP + IDP in the cytosol. Adentylate kinase (ITP), encoded by WP_044636020.1.
- H2O + ITP => H+ + IDP + Phosphate in the cytosol. Nucleoside-triphosphatase (ITP) (EC 3.6.1.5), encoded by WP_013160921.1.
- H2O + ITP => H+ + IMP + Diphosphate in the cytosol. Nucleoside triphosphate pyrophosphorylase (itp) (EC 3.6.1.8), encoded by WP_013160676.1 or WP_013161600.1.
- Cytosine + H+ + H2O => Ammonium + Uracil in the cytosol. Cytosine deaminase (EC 3.5.4.1), encoded by WP_044636362.1.
- Phosphate + Uridine <=> Alpha-D-Ribose 1-phosphate + Uracil in the cytosol. Pyrimidine-nucleoside phosphorylase (uracil) (EC 2.4.2.3), encoded by WP_044636238.1.
- 5-Phospho-alpha-D-ribose 1-diphosphate + Uracil => Diphosphate + UMP in the cytosol. Uracil phosphoribosyltransferase (EC 2.4.2.9), encoded by WP_013161814.1.
- H2O + UMP => Phosphate + Uridine in the cytosol. 5'-nucleotidase (UMP) (EC 3.1.3.5), encoded by WP_048735048.1.
- ATP + Uridine => ADP + H+ + UMP in the cytosol. Uridine kinase  ATPUridine (EC 2.7.1.48), encoded by WP_044635888.1.
- ATP + UMP <=> ADP + UDP in the cytosol. UMP kinase (EC 2.7.4.4), encoded by WP_013161023.1 or WP_044636763.1.
- GTP + Uridine => GDP + H+ + UMP in the cytosol. Uridine kinase (GTP:Uridine) (EC 2.7.1.48), encoded by WP_044635888.1.
- ATP + Cytidine => ADP + CMP + H+ in the cytosol. ATP:cytidine 5'-phosphotransferase (EC 2.7.1.48), encoded by WP_044635888.1.
- Cytidine + GTP => CMP + GDP + H+ in the cytosol. Cytidine kinase (GTP) (EC 2.7.1.48), encoded by WP_044635888.1.
- ATP + CMP <=> ADP + CDP in the cytosol. Cytidylate kinase (CMP) (EC 2.7.4.25), encoded by WP_013161023.1.
- ATP + CDP <=> ADP + CTP in the cytosol. Nucleoside-diphosphate kinase (ATP:CDP) (EC 2.7.4.6), encoded by WP_013160745.1.
- CTP + H2O => CDP + H+ + Phosphate in the cytosol. Nucleoside-triphosphatase (CTP) (EC 3.6.1.5), encoded by WP_013160921.1.
- CDP + Reduced thioredoxin => DCDP + H2O + Oxidized thioredoxin in the cytosol. Ribonucleoside-diphosphate reductase (CDP) (EC 1.17.4.1), encoded by WP_013161187.1 or WP_013161660.1.
- ATP + DCMP <=> ADP + DCDP in the cytosol. Cytidylate kinase (dCMP) (EC 2.7.4.25), encoded by WP_013161023.1.
- ATP + DCDP <=> ADP + DCTP in the cytosol. Nucleoside-diphosphate kinase (ATP:dCDP) (EC 2.7.4.6), encoded by WP_013160745.1.
- DCTP + H2O => DCMP + H+ + Diphosphate in the cytosol. Nucleoside triphosphate pyrophosphorylase (dctp) (EC 3.6.1.65), encoded by WP_013161588.1 or WP_013161600.1 or WP_044635918.1.
- CTP + H2O => CMP + H+ + Diphosphate in the cytosol. Nucleoside triphosphate pyrophosphorylase (ctp) (EC 3.6.1.8), encoded by WP_013161600.1 or WP_044635918.1.
- GTP + 2 H2O => GMP + 2 H+ + 2 Phosphate in the cytosol. GTP diphosphohydrolase (EC 3.6.1.5), encoded by WP_013161061.1.
- ATP + GMP <=> ADP + GDP in the cytosol. Guanylate kinase (GMP:ATP) (EC 2.7.4.8), encoded by WP_044636142.1.
- GTP + H+ + H2O => Ammonium + XTP in the cytosol. GTP amine hydrolysis (spontaneous), spontaneous (no gene).
- H2O + XTP => H+ + Diphosphate + Xanthosine 5'-phosphate in the cytosol. Nucleoside triphosphate pyrophosphorylase (xtp) (EC 3.6.1.66), encoded by WP_013160676.1.
- Guanine + 5-Phospho-alpha-D-ribose 1-diphosphate => GMP + Diphosphate in the cytosol. Guanine phosphoribosyltransferase (EC 2.4.2.8), encoded by WP_013161503.1.
- ATP + GDP <=> ADP + GTP in the cytosol. Nucleoside-diphosphate kinase (ATP:GDP) (EC 2.7.4.6), encoded by WP_013160745.1.
- ATP + UDP <=> ADP + UTP in the cytosol. Nucleoside-diphosphate kinase (ATP:UDP) (EC 2.7.4.6), encoded by WP_013160745.1.
- H2O + UTP => H+ + Diphosphate + UMP in the cytosol. Nucleoside triphosphate pyrophosphorylase (utp) (EC 3.6.1.8), encoded by WP_013161600.1.
- ATP + H+ + Nicotinate D-ribonucleotide <=> Deamino-NAD+ + Diphosphate in the cytosol. Nicotinate-nucleotide adenylyltransferase (EC 2.7.7.18), encoded by WP_013160762.1.
- GTP + H2O => GDP + H+ + Phosphate in the cytosol. Nucleoside-triphosphatase (GTP) (EC 3.6.5.6), encoded by WP_013160921.1.
- GTP + H2O => GMP + H+ + Diphosphate in the cytosol. Nucleoside triphosphate pyrophosphorylase (gtp) (EC 3.6.1.8), encoded by WP_013161600.1 or WP_013161692.1.
- ATP + H2O => AMP + H+ + Diphosphate in the cytosol. Nucleoside triphosphate pyrophosphorylase (atp) (EC 3.6.1.8), encoded by WP_013161600.1.
- ADP + Reduced thioredoxin => DADP + H2O + Oxidized thioredoxin in the cytosol. Ribonucleoside-diphosphate reductase (ADP) (EC 1.17.4.1), encoded by WP_013161187.1 or WP_013161660.1.
- ATP + DAMP <=> ADP + DADP in the cytosol. Deoxyadenylate kinase (EC 2.7.4.3), encoded by WP_044636020.1 or WP_044636524.1.
- ATP + DADP <=> ADP + DATP in the cytosol. Nucleoside-diphosphate kinase (ATP:dADP) (EC 2.7.4.6), encoded by WP_013160745.1.
- DATP + H2O => DAMP + H+ + Diphosphate in the cytosol. Nucleoside triphosphate pyrophosphorylase (datp) (EC 3.6.1.19), encoded by WP_013160631.1 or WP_013161600.1.
- GDP + Reduced thioredoxin => DGDP + H2O + Oxidized thioredoxin in the cytosol. Ribonucleoside-diphosphate reductase (GDP) (EC 1.17.4.1), encoded by WP_013161187.1 or WP_013161660.1.
- ATP + DGMP <=> ADP + DGDP in the cytosol. Deoxyguanylate kinase (dGMP:ATP) (EC 2.7.4.8), encoded by WP_044636142.1.
- ATP + DGDP <=> ADP + DGTP in the cytosol. Nucleoside-diphosphate kinase (ATP:dGDP) (EC 2.7.4.6), encoded by WP_013160745.1.
- DGTP + H2O => DGMP + H+ + Diphosphate in the cytosol. Nucleoside triphosphate pyrophosphorylase (dgtp) (EC 3.6.1.19), encoded by WP_013161600.1 or WP_013161692.1.
- DGTP + H2O => Deoxyguanosine + Inorganic triphosphate in the cytosol. Nucleoside triphosphate tripolyhydrolase (EC 3.1.5.1), encoded by WP_044636750.1.
- Reduced thioredoxin + UDP => DUDP + H2O + Oxidized thioredoxin in the cytosol. Ribonucleoside-diphosphate reductase (UDP) (EC 1.17.4.1), encoded by WP_013161187.1 or WP_013161660.1.
- ATP + DUDP <=> ADP + DUTP in the cytosol. Nucleoside-diphosphate kinase (ATP:dUDP) (EC 2.7.4.6), encoded by WP_013160745.1.
- DUTP + H2O => DUMP + H+ + Diphosphate in the cytosol. DUTP diphosphatase (EC 3.6.1.23), encoded by WP_013161588.1 or WP_013161600.1.
- DUMP + H2O => Deoxyuridine + Phosphate in the cytosol. 5'-nucleotidase (dUMP) (EC 3.1.3.89), encoded by WP_048735048.1.
- ATP + Deoxyuridine => ADP + DUMP + H+ in the cytosol. Deoxyuridine kinase (ATP:Deoxyuridine) (EC 2.7.1.21), no gene assigned.
- DUMP + 5,10-Methylenetetrahydrofolate => 7,8-Dihydrofolate + DTMP in the cytosol. Thymidylate synthase (EC 2.1.1.45), encoded by WP_013160677.1.
- ATP + DTMP <=> ADP + DTDP in the cytosol. DTMP kinase (EC 2.7.4.9), encoded by WP_013161890.1.
- ATP + DTDP <=> ADP + DTTP in the cytosol. Nucleoside-diphosphate kinase (ATP:dTDP) (EC 2.7.4.6), encoded by WP_013160745.1.
- DTTP + H2O => DTMP + H+ + Diphosphate in the cytosol. Nucleoside triphosphate pyrophosphorylase (dttp) (EC 3.6.1.19), encoded by WP_013161588.1 or WP_013161600.1.
- DTMP + H2O => Phosphate + Thymidine in the cytosol. 5'-nucleotidase (dTMP) (EC 3.1.3.89), encoded by WP_048735048.1.
- ATP + Thymidine => ADP + DTMP + H+ in the cytosol. Thymidine kinase (ATP:thymidine) (EC 2.7.1.21), no gene assigned.
- 5-Phospho-alpha-D-ribose 1-diphosphate + Xanthine => Diphosphate + Xanthosine 5'-phosphate in the cytosol. Xanthine phosphoribosyltransferase (EC 2.4.2.8), encoded by WP_013161503.1.